A KEGG organism pathway
Organism: Streptomyces californicus (Prokaryotes > Bacteria > Actinomycetota > Streptomyces)
Genes are placed on KEGG's reference pathway by orthology. The organism may not use every step.
Only part of this genome's gene assignments is listed here.

Reaction sequence 1
1) beta-D-Glucose 6-phosphate => D-Glucono-1,5-lactone 6-phosphate. beta-D-Glucose 6-phosphate + NADP+ <=> D-Glucono-1,5-lactone 6-phosphate + NADPH + H+ (R02736, EC 1.1.1.363, 1.1.1.49). Catalysed by glucose-6-phosphate 1-dehydrogenase: I6J39_06705, zwf (I6J39_27725). Alternatively: beta-D-Glucose 6-phosphate + NAD+ <=> D-Glucono-1,5-lactone 6-phosphate + NADH + H+ (R10907, EC 1.1.1.363). Catalysed by glucose-6-phosphate 1-dehydrogenase: I6J39_06705, zwf.
2) D-Glucono-1,5-lactone 6-phosphate => 6-Phospho-D-gluconate. D-Glucono-1,5-lactone 6-phosphate + H2O <=> 6-Phospho-D-gluconate (R02035, EC 3.1.1.31). Catalysed by 6-phosphogluconolactonase: pgl (I6J39_06715); 6-phosphogluconolactonase: I6J39_29275.
3) 6-Phospho-D-gluconate => D-Ribulose 5-phosphate. 6-Phospho-D-gluconate + NADP+ <=> D-Ribulose 5-phosphate + CO2 + NADPH + H+ (R01528, EC 1.1.1.44). Catalysed by 6-phosphogluconate dehydrogenase: gnd (I6J39_17125), gndA (I6J39_32035). Alternatively: 6-Phospho-D-gluconate + NAD+ <=> D-Ribulose 5-phosphate + CO2 + NADH + H+ (R10221, EC 1.1.1.343). Catalysed by 6-phosphogluconate dehydrogenase: gnd, gndA.
4) D-Ribulose 5-phosphate <=> D-Xylulose 5-phosphate (R01529, EC 5.1.3.1). Catalysed by ribulose-phosphate 3-epimerase: rpe (I6J39_04450).
5) From the product of step 3: D-Ribulose 5-phosphate <=> D-Ribose 5-phosphate. D-Ribose 5-phosphate <=> D-Ribulose 5-phosphate (R01056, EC 5.3.1.6). Catalysed by ribose 5-phosphate isomerase B: I6J39_10365.
6) D-Ribose 5-phosphate + D-Xylulose 5-phosphate <=> Sedoheptulose 7-phosphate + D-Glyceraldehyde 3-phosphate. Sedoheptulose 7-phosphate + D-Glyceraldehyde 3-phosphate <=> D-Ribose 5-phosphate + D-Xylulose 5-phosphate (R01641, EC 2.2.1.1). Catalysed by transketolase: I6J39_06695, I6J39_10405, I6J39_31560, I6J39_31565.
7) Sedoheptulose 7-phosphate + D-Glyceraldehyde 3-phosphate <=> D-Erythrose 4-phosphate + D-Fructose 6-phosphate (R08575, EC 2.2.1.2). Catalysed by transaldolase: tal (I6J39_06700).
8) D-Erythrose 4-phosphate + D-Xylulose 5-phosphate <=> D-Fructose 6-phosphate + D-Glyceraldehyde 3-phosphate. D-Fructose 6-phosphate + D-Glyceraldehyde 3-phosphate <=> D-Erythrose 4-phosphate + D-Xylulose 5-phosphate (R01067, EC 2.2.1.1). Catalysed by transketolase: I6J39_06695, I6J39_10405, I6J39_31560, I6J39_31565.
9) D-Fructose 6-phosphate <=> alpha-D-Glucose 6-phosphate. alpha-D-Glucose 6-phosphate <=> D-Fructose 6-phosphate (R13199, EC 5.3.1.9). Catalysed by glucose-6-phosphate isomerase: pgi (I6J39_06740).
10) alpha-D-Glucose 6-phosphate <=> beta-D-Glucose 6-phosphate (R02739, EC 5.3.1.9). Catalysed by glucose-6-phosphate isomerase: pgi.

Reaction sequence 2
1) alpha-D-Glucose => alpha-D-Glucose 6-phosphate. ATP + alpha-D-Glucose <=> ADP + alpha-D-Glucose 6-phosphate (R01786, EC 2.7.1.2). Catalysed by glucokinase: I6J39_02085, I6J39_07740, I6J39_19385, I6J39_29495. Alternatively: Polyphosphate + alpha-D-Glucose <=> Polyphosphate + alpha-D-Glucose 6-phosphate (R02189, EC 2.7.1.63). Catalysed by polyphosphate glucokinase: I6J39_23395.
2) alpha-D-Glucose 6-phosphate <=> D-Fructose 6-phosphate. Reaction R13199 (pgi), as in step 9 of reaction sequence 1.
3) D-Fructose 6-phosphate => D-Fructose 1,6-bisphosphate. ATP + D-Fructose 6-phosphate <=> ADP + D-Fructose 1,6-bisphosphate (R00756, EC 2.7.1.11). Catalysed by ATP-dependent phosphofructokinase / diphosphate-dependent phosphofructokinase: I6J39_03190, I6J39_25185.
4) D-Fructose 1,6-bisphosphate <=> Glycerone phosphate + D-Glyceraldehyde 3-phosphate (R01068, EC 4.1.2.13). Catalysed by fructose-bisphosphate aldolase, class II: fbaA (I6J39_15660), I6J39_33505.
5) Glycerone phosphate <=> D-Glyceraldehyde 3-phosphate. D-Glyceraldehyde 3-phosphate <=> Glycerone phosphate (R01015, EC 5.3.1.1). Catalysed by triosephosphate isomerase (TIM): I6J39_06755.
6) D-Glyceraldehyde 3-phosphate <=> 3-Phospho-D-glyceroyl phosphate. D-Glyceraldehyde 3-phosphate + Orthophosphate + NAD+ <=> 3-Phospho-D-glyceroyl phosphate + NADH + H+ (R01061, EC 1.2.1.12). Catalysed by glyceraldehyde 3-phosphate dehydrogenase (phosphorylating): gap (I6J39_06765), I6J39_31530.
7) 3-Phospho-D-glyceroyl phosphate <=> 3-Phospho-D-glycerate. ATP + 3-Phospho-D-glycerate <=> ADP + 3-Phospho-D-glyceroyl phosphate (R01512, EC 2.7.2.3). Catalysed by phosphoglycerate kinase: I6J39_06760.
8) 3-Phospho-D-glycerate <=> 2-Phospho-D-glycerate. 2-Phospho-D-glycerate <=> 3-Phospho-D-glycerate (R01518, EC 5.4.2.11). Catalysed by 2,3-bisphosphoglycerate-dependent phosphoglycerate mutase: I6J39_19075; 2,3-bisphosphoglycerate-dependent phosphoglycerate mutase: I6J39_25850.
9) 2-Phospho-D-glycerate <=> Phosphoenolpyruvate. 2-Phospho-D-glycerate <=> Phosphoenolpyruvate + H2O (R00658, EC 4.2.1.11). Catalysed by enolase 1/2/3: eno (I6J39_01150), eno (I6J39_12900).
10) Phosphoenolpyruvate => Pyruvate. ATP + Pyruvate <=> ADP + Phosphoenolpyruvate (R00200, EC 2.7.1.40). Catalysed by pyruvate kinase: pyk (I6J39_07045), pyk (I6J39_25170).

Reaction sequence 3
1) 2-Oxoglutarate + Enzyme N6-(lipoyl)lysine => [Dihydrolipoyllysine-residue succinyltransferase] S-succinyldihydrolipoyllysine. 2-Oxoglutarate + Thiamin diphosphate <=> 3-Carboxy-1-hydroxypropyl-ThPP + CO2 (R00621, EC 1.2.4.2). Catalysed by multifunctional 2-oxoglutarate metabolism enzyme: I6J39_24610. Then: 3-Carboxy-1-hydroxypropyl-ThPP + Enzyme N6-(lipoyl)lysine <=> [Dihydrolipoyllysine-residue succinyltransferase] S-succinyldihydrolipoyllysine + Thiamin diphosphate (R03316, EC 1.2.4.2). Catalysed by multifunctional 2-oxoglutarate metabolism enzyme: I6J39_24610. Alternatively: 2-Oxoglutarate + Enzyme N6-(lipoyl)lysine <=> [Dihydrolipoyllysine-residue succinyltransferase] S-succinyldihydrolipoyllysine + CO2 (R01700, EC 1.2.4.2). Catalysed by multifunctional 2-oxoglutarate metabolism enzyme: I6J39_24610.
2) [Dihydrolipoyllysine-residue succinyltransferase] S-succinyldihydrolipoyllysine => Succinyl-CoA + Enzyme N6-(dihydrolipoyl)lysine. Succinyl-CoA + Enzyme N6-(dihydrolipoyl)lysine <=> CoA + [Dihydrolipoyllysine-residue succinyltransferase] S-succinyldihydrolipoyllysine (R02570, EC 2.3.1.61). Catalysed by multifunctional 2-oxoglutarate metabolism enzyme: I6J39_24610.
3) Enzyme N6-(dihydrolipoyl)lysine => Enzyme N6-(lipoyl)lysine. Enzyme N6-(dihydrolipoyl)lysine + NAD+ <=> Enzyme N6-(lipoyl)lysine + NADH + H+ (R07618, EC 1.8.1.4). Catalysed by dihydrolipoyl dehydrogenase: lpdA (I6J39_07980).
Alternative to steps 1-2: 2-Oxoglutarate <=> Succinyl-CoA. 2 Reduced ferredoxin + Succinyl-CoA + CO2 + 2 H+ <=> 2 Oxidized ferredoxin + 2-Oxoglutarate + CoA (R01197, EC 1.2.7.11, 1.2.7.3). Catalysed by 2-oxoglutarate/2-oxoacid ferredoxin oxidoreductase subunit alpha: I6J39_21125; 2-oxoglutarate/2-oxoacid ferredoxin oxidoreductase subunit beta: I6J39_21120.
4) Succinyl-CoA <=> Succinate. ATP + Succinate + CoA <=> ADP + Orthophosphate + Succinyl-CoA (R00405, EC 6.2.1.5). Catalysed by succinyl-CoA synthetase alpha subunit: sucD (I6J39_22065); succinyl-CoA synthetase beta subunit: sucC (I6J39_22060).
5) Succinate <=> Fumarate. Quinone + Succinate <=> Hydroquinone + Fumarate (R02164, EC 1.3.5.1). Catalysed by succinate dehydrogenase flavoprotein subunit: I6J39_22240, I6J39_32300; succinate dehydrogenase iron-sulfur subunit: I6J39_22235, I6J39_32305.
6) Fumarate <=> (S)-Malate. (S)-Malate <=> Fumarate + H2O (R01082, EC 4.2.1.2). Catalysed by fumarate hydratase, class I: I6J39_23345; fumarate hydratase, class II: I6J39_23305.
7) (S)-Malate <=> Oxaloacetate. (S)-Malate + NAD+ <=> Oxaloacetate + NADH + H+ (R00342, EC 1.1.1.37). Catalysed by malate dehydrogenase: I6J39_22120.

Reaction sequence 4 (genes listed for only part of it)
1) Oxaloacetate + Propanoyl-CoA <=> 2-Methylcitrate. Reaction R00931.
2) 2-Methylcitrate => 2-Methyl-trans-aconitate. Reaction R11263.
3) 2-Methyl-trans-aconitate => (Z)-But-2-ene-1,2,3-tricarboxylate. Reaction R11264.
Alternative to steps 2-3: 2-Methylcitrate => (Z)-But-2-ene-1,2,3-tricarboxylate. 2-Methylcitrate <=> (Z)-But-2-ene-1,2,3-tricarboxylate + H2O (R04424, EC 4.2.1.79). Catalysed by 2-methylcitrate dehydratase: I6J39_03790.
4) (Z)-But-2-ene-1,2,3-tricarboxylate <=> (2S,3R)-3-Hydroxybutane-1,2,3-tricarboxylate. (2S,3R)-3-Hydroxybutane-1,2,3-tricarboxylate <=> (Z)-But-2-ene-1,2,3-tricarboxylate + H2O (R04425, EC 4.2.1.99). Catalysed by aconitate hydratase A / 2-methylisocitrate dehydratase: acnA (I6J39_28275).
5) (2S,3R)-3-Hydroxybutane-1,2,3-tricarboxylate <=> Succinate. (2S,3R)-3-Hydroxybutane-1,2,3-tricarboxylate <=> Pyruvate + Succinate (R00409, EC 4.1.3.30). Catalysed by isocitrate/methylisocitrate lyase: aceA (I6J39_01100).
6) Succinate <=> Fumarate. Reaction R02164 (I6J39_22240, I6J39_32300, I6J39_22235, I6J39_32305), as in step 5 of reaction sequence 3.
7) Fumarate <=> (S)-Malate. Reaction R01082 (I6J39_23345, I6J39_23305), as in step 6 of reaction sequence 3.
8) (S)-Malate <=> Oxaloacetate. Reaction R00342 (I6J39_22120), as in step 7 of reaction sequence 3.

Reaction sequence 5
1) Acetyl-CoA + Oxaloacetate <=> Citrate. Citrate + CoA <=> Acetyl-CoA + H2O + Oxaloacetate (R00351, EC 2.3.3.1). Catalysed by citrate synthase: I6J39_03785, I6J39_10890, I6J39_20365, I6J39_27425, I6J39_27430.
2) Citrate => cis-Aconitate. Citrate <=> cis-Aconitate + H2O (R01325, EC 4.2.1.3). Catalysed by aconitate hydratase: acnA.
3) cis-Aconitate => Isocitrate. Isocitrate <=> cis-Aconitate + H2O (R01900, EC 4.2.1.3). Catalysed by aconitate hydratase: acnA.
4) Isocitrate => Glyoxylate. Isocitrate <=> Succinate + Glyoxylate (R00479, EC 4.1.3.1). Catalysed by isocitrate/methylisocitrate lyase: aceA.
5) Acetyl-CoA + Glyoxylate <=> (S)-Malate. (S)-Malate + CoA <=> Acetyl-CoA + H2O + Glyoxylate (R00472, EC 2.3.3.9). Catalysed by malate synthase: I6J39_01095, I6J39_29375.
6) (S)-Malate <=> Oxaloacetate. Reaction R00342 (I6J39_22120), as in step 7 of reaction sequence 3.

Reaction sequence 6
1) Glycine + Lipoylprotein <=> [Protein]-S8-aminomethyldihydrolipoyllysine + CO2 (R03425, EC 1.4.4.2). Catalysed by glycine cleavage system P protein (glycine dehydrogenase): gcvP (I6J39_04005).
2) [Protein]-S8-aminomethyldihydrolipoyllysine + Tetrahydrofolate <=> Dihydrolipoylprotein + 5,10-Methylenetetrahydrofolate + Ammonia (R04125, EC 2.1.2.10). Catalysed by glycine cleavage system T protein (aminomethyltransferase): gcvT (I6J39_25525).
3) Dihydrolipoylprotein => Lipoylprotein. Dihydrolipoylprotein + NAD+ <=> Lipoylprotein + NADH + H+ (R03815, EC 1.8.1.4). Catalysed by dihydrolipoyl dehydrogenase: lpdA.
4) From the substrate of step 2: Glycine + Tetrahydrofolate => Ammonia + 5,10-Methylenetetrahydrofolate. Glycine + Tetrahydrofolate + NAD+ <=> 5,10-Methylenetetrahydrofolate + Ammonia + CO2 + NADH + H+ (R01221, EC 1.4.1.27). Catalysed by glycine cleavage system P protein (glycine dehydrogenase): gcvP; dihydrolipoyl dehydrogenase: lpdA; glycine cleavage system T protein (aminomethyltransferase): gcvT; glycine cleavage system H protein: gcvH (I6J39_25520).

Reaction sequence 7
1) 3-Phospho-D-glycerate => 3-Phosphonooxypyruvate. 3-Phospho-D-glycerate + NAD+ <=> 3-Phosphonooxypyruvate + NADH + H+ (R01513, EC 1.1.1.95). Catalysed by D-3-phosphoglycerate dehydrogenase / 2-oxoglutarate reductase: I6J39_25740, I6J39_33770.
2) 3-Phosphonooxypyruvate => O-Phospho-L-serine. O-Phospho-L-serine + 2-Oxoglutarate <=> 3-Phosphonooxypyruvate + L-Glutamate (R04173, EC 2.6.1.52). Catalysed by phosphoserine aminotransferase: serC (I6J39_20180).
3) O-Phospho-L-serine => L-Serine. O-Phospho-L-serine + H2O <=> L-Serine + Orthophosphate (R00582, EC 3.1.3.3). Catalysed by phosphoserine phosphatase: serB (I6J39_06215).

Reaction sequence 8
1) Oxaloacetate + Acetyl-CoA <=> Citrate. Reaction R00351 (I6J39_03785, I6J39_10890, I6J39_20365, I6J39_27425, I6J39_27430), as in step 1 of reaction sequence 5.
2) Citrate => Isocitrate. Reaction R01325 (acnA), as in step 2 of reaction sequence 5. Then: Reaction R01900 (acnA), as in step 3 of reaction sequence 5. Alternatively: Citrate <=> Isocitrate (R01324, EC 4.2.1.3). Catalysed by aconitate hydratase: acnA.
3) Isocitrate => 2-Oxoglutarate. Isocitrate + NADP+ <=> Oxalosuccinate + NADPH + H+ (R01899, EC 1.1.1.42). Catalysed by isocitrate dehydrogenase: I6J39_29880. Then: Oxalosuccinate <=> 2-Oxoglutarate + CO2 (R00268, EC 1.1.1.42). Catalysed by isocitrate dehydrogenase: I6J39_29880. Alternatively: Isocitrate + NADP+ <=> 2-Oxoglutarate + CO2 + NADPH + H+ (R00267, EC 1.1.1.42). Catalysed by isocitrate dehydrogenase: I6J39_29880.

Reaction sequence 9
1) Propanoyl-CoA => (S)-Methylmalonyl-CoA. ATP + Propanoyl-CoA + HCO3- <=> ADP + Orthophosphate + (S)-Methylmalonyl-CoA (R01859, EC 6.4.1.3). Catalysed by acetyl-CoA/propionyl-CoA/long-chain acyl-CoA carboxylase, biotin carboxylase, biotin carboxyl carrier protein: I6J39_22625; propionyl-CoA/long-chain acyl-CoA carboxylase carboxyl transferase subunit: I6J39_22645; acyl-CoA carboxylase epsilon subunit: I6J39_22640.
2) (S)-Methylmalonyl-CoA => (R)-Methylmalonyl-CoA. (R)-Methylmalonyl-CoA <=> (S)-Methylmalonyl-CoA (R02765, EC 5.1.99.1). Catalysed by methylmalonyl-CoA/ethylmalonyl-CoA epimerase: mce (I6J39_25035).
3) (R)-Methylmalonyl-CoA <=> Succinyl-CoA (R00833, EC 5.4.99.2). Catalysed by methylmalonyl-CoA mutase: I6J39_00985, scpA (I6J39_00990).

Reaction sequence 10
1) Acetyl-CoA <=> Acetyl phosphate. Acetyl-CoA + Orthophosphate <=> CoA + Acetyl phosphate (R00230, EC 2.3.1.8). Catalysed by phosphate acetyltransferase: pta (I6J39_25180).
2) Acetyl phosphate <=> Acetate. ATP + Acetate <=> ADP + Acetyl phosphate (R00315, EC 2.7.2.1). Catalysed by acetate kinase: I6J39_25175.

Reaction sequence 11 (genes listed for only part of it)
1) CO2 + D-Ribulose 1,5-bisphosphate => 3-Phospho-D-glycerate. Reaction R00024.
2) 3-Phospho-D-glycerate <=> 3-Phospho-D-glyceroyl phosphate. Reaction R01512 (I6J39_06760), as in step 7 of reaction sequence 2.
3) 3-Phospho-D-glyceroyl phosphate <=> D-Glyceraldehyde 3-phosphate. Reaction R01061 (gap, I6J39_31530), as in step 6 of reaction sequence 2.
4) D-Glyceraldehyde 3-phosphate <=> Glycerone phosphate. Reaction R01015 (I6J39_06755), as in step 5 of reaction sequence 2.
5) D-Glyceraldehyde 3-phosphate + Glycerone phosphate <=> D-Fructose 1,6-bisphosphate. Reaction R01068 (fbaA, I6J39_33505), as in step 4 of reaction sequence 2.
6) D-Fructose 1,6-bisphosphate => D-Fructose 6-phosphate. D-Fructose 1,6-bisphosphate + H2O <=> D-Fructose 6-phosphate + Orthophosphate (R00762, EC 3.1.3.11). Catalysed by fructose-1,6-bisphosphatase II: glpX (I6J39_23360).
7) D-Fructose 6-phosphate + D-Glyceraldehyde 3-phosphate <=> D-Erythrose 4-phosphate + D-Xylulose 5-phosphate. Reaction R01067 (I6J39_06695, I6J39_10405, I6J39_31560, I6J39_31565), as in step 8 of reaction sequence 1.
8) D-Erythrose 4-phosphate + Glycerone phosphate => Sedoheptulose 1,7-bisphosphate. Sedoheptulose 1,7-bisphosphate <=> Glycerone phosphate + D-Erythrose 4-phosphate (R01829, EC 4.1.2.13). Catalysed by fructose-bisphosphate aldolase, class II: fbaA, I6J39_33505.
9) From the product of step 7: D-Erythrose 4-phosphate + D-Fructose 6-phosphate <=> Sedoheptulose 7-phosphate + D-Glyceraldehyde 3-phosphate. Reaction R08575 (tal), as in step 7 of reaction sequence 1.
10) From the product of step 8: Sedoheptulose 1,7-bisphosphate => Sedoheptulose 7-phosphate. Reaction R01845.
11) Sedoheptulose 7-phosphate + D-Glyceraldehyde 3-phosphate <=> D-Ribose 5-phosphate + D-Xylulose 5-phosphate. Reaction R01641 (I6J39_06695, I6J39_10405, I6J39_31560, I6J39_31565), as in step 6 of reaction sequence 1.
12) D-Ribose 5-phosphate <=> D-Ribulose 5-phosphate. Reaction R01056 (I6J39_10365), as in step 5 of reaction sequence 1.
13) From the product of step 11: D-Xylulose 5-phosphate <=> D-Ribulose 5-phosphate. Reaction R01529 (rpe), as in step 4 of reaction sequence 1.
14) D-Ribulose 5-phosphate => D-Ribulose 1,5-bisphosphate. Reaction R01523.

Reaction sequence 12 (genes listed for only part of it)
1) Acetyl-CoA <=> Pyruvate. 2 Reduced ferredoxin + Acetyl-CoA + CO2 + 2 H+ <=> 2 Oxidized ferredoxin + Pyruvate + CoA (R01196, EC 1.2.7.11). Catalysed by 2-oxoglutarate/2-oxoacid ferredoxin oxidoreductase subunit alpha: I6J39_21125; 2-oxoglutarate/2-oxoacid ferredoxin oxidoreductase subunit beta: I6J39_21120.
2) Pyruvate => Phosphoenolpyruvate. ATP + Pyruvate + Orthophosphate <=> AMP + Phosphoenolpyruvate + Diphosphate (R00206, EC 2.7.9.1). Catalysed by pyruvate, orthophosphate dikinase: I6J39_09540.
3) Phosphoenolpyruvate => Oxaloacetate. Orthophosphate + Oxaloacetate <=> H2O + Phosphoenolpyruvate + CO2 (R00345, EC 4.1.1.31). Catalysed by phosphoenolpyruvate carboxylase: ppc (I6J39_13200).
4) Oxaloacetate <=> (S)-Malate. Reaction R00342 (I6J39_22120), as in step 7 of reaction sequence 3.
5) (S)-Malate <=> Fumarate. Reaction R01082 (I6J39_23345, I6J39_23305), as in step 6 of reaction sequence 3.
6) Fumarate <=> Succinate. Reaction R02164 (I6J39_22240, I6J39_32300, I6J39_22235, I6J39_32305), as in step 5 of reaction sequence 3.
7) Succinate <=> Succinyl-CoA. Reaction R00405 (sucD, sucC), as in step 4 of reaction sequence 3.
8) Succinyl-CoA <=> 2-Oxoglutarate. Reaction R01197 (I6J39_21125, I6J39_21120), as in the alternative to steps 1-2 of reaction sequence 3.
9) 2-Oxoglutarate <=> Isocitrate. Reaction R00267 (I6J39_29880), as in step 3 of reaction sequence 8.
10) Isocitrate => cis-Aconitate. Reaction R01900 (acnA), as in step 3 of reaction sequence 5.
11) cis-Aconitate => Citrate. Reaction R01325 (acnA), as in step 2 of reaction sequence 5.
12) Citrate => (3S)-Citryl-CoA. Reaction R01322.
13) (3S)-Citryl-CoA => Oxaloacetate + Acetyl-CoA. Reaction R00354.

Reaction sequence 13 (genes listed for only part of it)
1) D-Gluconic acid => 2-Dehydro-3-deoxy-D-gluconate. Reaction R01538.
2) 2-Dehydro-3-deoxy-D-gluconate => 2-Dehydro-3-deoxy-6-phospho-D-gluconate. ATP + 2-Dehydro-3-deoxy-D-gluconate <=> ADP + 2-Dehydro-3-deoxy-6-phospho-D-gluconate (R01541, EC 2.7.1.45). Catalysed by 2-dehydro-3-deoxygluconokinase: I6J39_23055.
3) 2-Dehydro-3-deoxy-6-phospho-D-gluconate <=> D-Glyceraldehyde 3-phosphate + Pyruvate (R05605, EC 4.1.2.14). Catalysed by 2-dehydro-3-deoxyphosphogluconate aldolase / (4S)-4-hydroxy-2-oxoglutarate aldolase: eda (I6J39_08550).
4) D-Glyceraldehyde 3-phosphate <=> 3-Phospho-D-glyceroyl phosphate. Reaction R01061 (gap, I6J39_31530), as in step 6 of reaction sequence 2.
5) 3-Phospho-D-glyceroyl phosphate <=> 3-Phospho-D-glycerate. Reaction R01512 (I6J39_06760), as in step 7 of reaction sequence 2.

Further reactions
Acetyl-CoA => Malonyl-CoA. ATP + Acetyl-CoA + HCO3- <=> ADP + Orthophosphate + Malonyl-CoA (R00742, EC 6.4.1.2). Catalysed by acetyl-CoA/propionyl-CoA/long-chain acyl-CoA carboxylase, biotin carboxylase, biotin carboxyl carrier protein: I6J39_22625.
3-Hydroxypropionyl-CoA => Propenoyl-CoA. 3-Hydroxypropionyl-CoA <=> Propenoyl-CoA + H2O (R03045, EC 4.2.1.17). Catalysed by 3-hydroxyacyl-CoA dehydrogenase / enoyl-CoA hydratase / 3-hydroxybutyryl-CoA epimerase: I6J39_29575, I6J39_31240.
Crotonoyl-CoA <=> (S)-3-Hydroxybutanoyl-CoA. (S)-3-Hydroxybutanoyl-CoA <=> Crotonoyl-CoA + H2O (R03026, EC 4.2.1.17). Catalysed by 3-hydroxyacyl-CoA dehydrogenase / enoyl-CoA hydratase / 3-hydroxybutyryl-CoA epimerase: I6J39_29575, I6J39_31240.
(S)-3-Hydroxybutanoyl-CoA <=> Acetoacetyl-CoA. (S)-3-Hydroxybutanoyl-CoA + NAD+ <=> Acetoacetyl-CoA + NADH + H+ (R01975, EC 1.1.1.35). Catalysed by 3-hydroxyacyl-CoA dehydrogenase / enoyl-CoA hydratase / 3-hydroxybutyryl-CoA epimerase: I6J39_29575, I6J39_31240.
Acetoacetyl-CoA <=> Acetyl-CoA. 2 Acetyl-CoA <=> CoA + Acetoacetyl-CoA (R00238, EC 2.3.1.9). Catalysed by acetyl-CoA C-acetyltransferase: I6J39_00740, I6J39_07160, I6J39_08765, I6J39_12840, I6J39_14045, I6J39_25040, I6J39_29000, I6J39_29580, I6J39_31235.
Acetoacetyl-CoA <=> (R)-3-Hydroxybutanoyl-CoA. (R)-3-Hydroxybutanoyl-CoA + NADP+ <=> Acetoacetyl-CoA + NADPH + H+ (R01977, EC 1.1.1.36). Catalysed by acetoacetyl-CoA reductase: I6J39_09770.
(2S)-Ethylmalonyl-CoA <=> (2R)-Ethylmalonyl-CoA (R09979, EC 5.1.99.1). Catalysed by methylmalonyl-CoA/ethylmalonyl-CoA epimerase: mce.
(2R)-Ethylmalonyl-CoA <=> (2S)-Methylsuccinyl-CoA (R09292, EC 5.4.99.63). Catalysed by ethylmalonyl-CoA mutase: I6J39_30190.
Hydrogen peroxide => Oxygen. 2 Hydrogen peroxide <=> Oxygen + 2 H2O (R00009, EC 1.11.1.6). Catalysed by catalase: I6J39_02925, I6J39_24180, I6J39_25910, I6J39_29260.
Glycine => L-Serine. 5,10-Methylenetetrahydrofolate + Glycine + H2O <=> Tetrahydrofolate + L-Serine (R00945, EC 2.1.2.1). Catalysed by glycine hydroxymethyltransferase: I6J39_24785, I6J39_24870, I6J39_25515.
(S)-Malate <=> Pyruvate. (S)-Malate + NAD+ <=> Pyruvate + CO2 + NADH + H+ (R00214, EC 1.1.1.38). Catalysed by malate dehydrogenase (oxaloacetate-decarboxylating): I6J39_12100, I6J39_24560.
5,10-Methylenetetrahydromethanopterin => 5-Methyl-5,6,7,8-tetrahydromethanopterin. 5,10-Methylenetetrahydromethanopterin + Reduced coenzyme F420 <=> 5-Methyl-5,6,7,8-tetrahydromethanopterin + Coenzyme F420 (R04464, EC 1.5.98.2). Catalysed by 5,10-methylenetetrahydromethanopterin reductase: I6J39_00585.
5-Methyl-5,6,7,8-tetrahydromethanopterin + Coenzyme M => 2-(Methylthio)ethanesulfonate. 5-Methyl-5,6,7,8-tetrahydromethanopterin + Coenzyme M + 2 Sodium cation(side 1) <=> 5,6,7,8-Tetrahydromethanopterin + 2-(Methylthio)ethanesulfonate + 2 Sodium cation(side 2) (R04347, EC 7.2.1.4). Catalysed by tetrahydromethanopterin S-methyltransferase subunit A: I6J39_29795.
Acetate => Acetyl-CoA. ATP + Acetate + CoA <=> AMP + Diphosphate + Acetyl-CoA (R00235, EC 6.2.1.1). Catalysed by acetyl-CoA synthetase: acs (I6J39_15220), I6J39_29210.
10-Formyltetrahydrofolate => 5,10-Methenyltetrahydrofolate. 5,10-Methenyltetrahydrofolate + H2O <=> 10-Formyltetrahydrofolate + H+ (R01655, EC 3.5.4.9). Catalysed by methylenetetrahydrofolate dehydrogenase (NADP+) / methenyltetrahydrofolate cyclohydrolase: I6J39_21340, I6J39_22105.
5,10-Methenyltetrahydrofolate => 5,10-Methylenetetrahydrofolate. 5,10-Methylenetetrahydrofolate + NADP+ <=> 5,10-Methenyltetrahydrofolate + NADPH (R01220, EC 1.5.1.5). Catalysed by methylenetetrahydrofolate dehydrogenase (NADP+) / methenyltetrahydrofolate cyclohydrolase: I6J39_21340, I6J39_22105.
5,10-Methylenetetrahydrofolate => 5-Methyltetrahydrofolate. 5-Methyltetrahydrofolate + NAD+ <=> 5,10-Methylenetetrahydrofolate + NADH + H+ (R07168, EC 1.5.1.54). Catalysed by methylenetetrahydrofolate reductase (NADH): metF (I6J39_07625).
Propanoyl-CoA => Propenoyl-CoA. Propanoyl-CoA + Oxygen <=> Propenoyl-CoA + Hydrogen peroxide (R12356, EC 1.3.3.6). Catalysed by acyl-CoA oxidase: I6J39_01585, I6J39_02770.
3-Oxopropanoate => Acetyl-CoA. 3-Oxopropanoate + CoA + NAD+ <=> Acetyl-CoA + CO2 + NADH + H+ (R00705, EC 1.2.1.18, 1.2.1.27). Catalysed by malonate-semialdehyde dehydrogenase (acetylating) / methylmalonate-semialdehyde dehydrogenase: I6J39_10825, I6J39_29925.
3-Oxopropanoate => Acetyl-CoA. 3-Oxopropanoate + CoA + NADP+ <=> Acetyl-CoA + CO2 + NADPH + H+ (R00706, EC 1.2.1.18). Catalysed by malonate-semialdehyde dehydrogenase (acetylating) / methylmalonate-semialdehyde dehydrogenase: I6J39_10825, I6J39_29925.
O-Acetyl-L-serine + Hydrogen sulfide => L-Cysteine. O-Acetyl-L-serine + Hydrogen sulfide <=> L-Cysteine + Acetate (R00897, EC 2.5.1.47). Catalysed by cysteine synthase: I6J39_02030.
D-Ribose 5-phosphate <=> 5-Phospho-alpha-D-ribose 1-diphosphate. ATP + D-Ribose 5-phosphate <=> AMP + 5-Phospho-alpha-D-ribose 1-diphosphate (R01049, EC 2.7.6.1). Catalysed by ribose-phosphate pyrophosphokinase: I6J39_13185.
Pyruvate => Acetyl-CoA. Pyruvate + CoA + NAD+ <=> Acetyl-CoA + CO2 + NADH + H+ (R00209, EC 1.2.1.104). Catalysed by pyruvate dehydrogenase E1 component: aceE (I6J39_07995), aceE (I6J39_09030); dihydrolipoyl dehydrogenase: lpdA; pyruvate dehydrogenase E2 component (dihydrolipoyllysine-residue acetyltransferase): sucB (I6J39_07985).
Butanoyl-CoA => Crotonoyl-CoA. Butanoyl-CoA + FAD <=> FADH2 + Crotonoyl-CoA (R01175, EC 1.3.3.6). Catalysed by acyl-CoA oxidase: I6J39_01585, I6J39_02770.
Crotonoyl-CoA => Butanoyl-CoA. Butanoyl-CoA + NADP+ <=> Crotonoyl-CoA + NADPH + H+ (R09738, EC 1.3.1.86). Catalysed by crotonyl-CoA reductase: ccrA (I6J39_30195).
(S)-3-Hydroxybutanoyl-CoA <=> Acetoacetyl-CoA. (S)-3-Hydroxybutanoyl-CoA + NADP+ <=> Acetoacetyl-CoA + NADPH + H+ (R01976, EC 1.1.1.157). Catalysed by 3-hydroxybutyryl-CoA dehydrogenase: I6J39_01090, I6J39_04255, I6J39_05090, I6J39_24970, I6J39_28980, I6J39_30215.
2-Oxoglutarate => Succinyl-CoA. 2-Oxoglutarate + CoA + NAD+ <=> Succinyl-CoA + CO2 + NADH + H+ (R08549, EC 1.2.1.105). Catalysed by dihydrolipoyl dehydrogenase: lpdA; multifunctional 2-oxoglutarate metabolism enzyme: I6J39_24610.
alpha-D-Glucose 6-phosphate <=> beta-D-Fructose 6-phosphate (R02740, EC 5.3.1.9). Catalysed by glucose-6-phosphate isomerase: pgi.
L-Serine => Ammonia + Pyruvate. L-Serine <=> Pyruvate + Ammonia (R00220, EC 4.3.1.17, 4.3.1.19). Catalysed by L-serine dehydratase: I6J39_25510; threonine dehydratase: I6J39_22800.
Links Coenzyme M + 5-Methyl-H4SPT and 2-(Methylthio)ethanesulfonate + Tetrahydrosarcinapterin. 5-Methyl-H4SPT + Coenzyme M + 2 Sodium cation(side 1) <=> Tetrahydrosarcinapterin + 2-(Methylthio)ethanesulfonate + 2 Sodium cation(side 2) (R12291, EC 7.2.1.4). Catalysed by tetrahydromethanopterin S-methyltransferase subunit A: I6J39_29795.
D-Gluconic acid => 6-Phospho-D-gluconate. ATP + D-Gluconic acid <=> ADP + 6-Phospho-D-gluconate (R01737, EC 2.7.1.12). Catalysed by gluconokinase: I6J39_05535.
Formaldehyde => Formate. S-(Hydroxymethyl)glutathione + NAD+ <=> S-Formylglutathione + NADH + H+ (R06983, EC 1.1.1.284). Catalysed by S-(hydroxymethyl)glutathione dehydrogenase / alcohol dehydrogenase: I6J39_05665, I6J39_08590.
D-Glucono-1,5-lactone => D-Gluconic acid. D-Glucono-1,5-lactone + H2O <=> D-Gluconic acid (R01519, EC 3.1.1.17). Catalysed by gluconolactonase: I6J39_13910.

Name of this pathway: Carbon metabolism - Streptomyces californicus
KEGG pathway scal01200
Class: Pathway map

Carbon metabolism is the most basic aspect of life. This map presents an overall view of central carbon metabolism, where the number of carbons is shown for each compound denoted by a circle, excluding a cofactor (CoA, CoM, THF, or THMPT) that is replaced by an asterisk. The map contains carbon utilization pathways of glycolysis (map00010), pentose phosphate pathway (map00030), and citrate cycle (map00020), and six known carbon fixation pathways (map00710 and map00720) as well as some pathways of methane metabolism (map00680). The six carbon fixation pathways are: (1) reductive pentose phosphate cycle (Calvin cycle) in plants and cyanobacteria that perform oxygenic photosynthesis, (2) reductive citrate cycle in photosynthetic green sulfur bacteria and some chemolithoautotrophs, (3) 3-hydroxypropionate bi-cycle in photosynthetic green nonsulfur bacteria, two variants of 4-hydroxybutyrate pathways in Crenarchaeota called (4) hydroxypropionate-hydroxybutyrate cycle and (5) dicarboxylate-hydroxybutyrate cycle, and (6) reductive acetyl-CoA pathway in methanogenic bacteria.

Modules complete in this genome
Serine biosynthesis, glycerate-3P => serine (M00020)
Citrate cycle, first carbon oxidation, oxaloacetate => 2-oxoglutarate (M00010)
Citrate cycle, second carbon oxidation, 2-oxoglutarate => oxaloacetate (M00011)
Glyoxylate cycle (M00012)
Glycolysis, core module involving three-carbon compounds (M00002)
Pentose phosphate pathway (Pentose phosphate cycle) (M00004)
PRPP biosynthesis, ribose-5P => PRPP (M00005)
Pentose phosphate pathway, oxidative phase, glucose-6P => ribulose-5P (M00006)
Glycolysis (Embden-Meyerhof pathway), glucose => pyruvate (M00001)
Pentose phosphate pathway, non-oxidative phase, fructose-6P => ribose-5P (M00007)
Propanoyl-CoA metabolism, propanoyl-CoA => succinyl-CoA (M00741)
Glycine cleavage system (M00621)
Phosphate acetyltransferase-acetate kinase pathway, acetyl-CoA => acetate (M00579)
CAM (Crassulacean acid metabolism), dark (M00168)
Pyruvate oxidation, pyruvate => acetyl-CoA (M00307)
Methylcitrate cycle (M00982)
